draft (petemeng/metagenomics-best-practices): Nitrogen metabolism
Organism: an organism or community that the file does not name
4 reactions and 3 genes.
The model file names no subsystems; reactions are grouped by the subsystem or pathway that their identifiers have in BiGG, VMH, KEGG or MetaCyc, so a group may be only a fragment of its pathway.

1. Nitrous oxide reductase (nadh) (N2OR), EC 1.7.99.6
   H+ + Nitrous oxide + NADH -> H2O + Nitrogen + NAD+  (cytosol)
   Genes: SGB_016__k141_39106_62

2. Nitrate reductase (Ubiquinol-8) (NO3R1bpp)
   Nitrate [periplasm] + Ubiquinol-8 [cytosol] -> H2O [periplasm] + Nitrite [periplasm] + Ubiquinone-8 [cytosol]

3. Nitrite Reductase (Menaquinole-8, periplasm) (NTRIR4pp)
   2 H+ [periplasm] + 3 Menaquinol 8 [cytosol] + Nitrite [periplasm] -> 2 H2O [periplasm] + 3 Menaquinone 8 [cytosol] + Ammonium [periplasm]

4. Nitrite Reductase (NADPH) (NTRIR2y), EC 1.7.1.4
   5 H+ + 3 NADPH + Nitrite -> 2 H2O + 3 NADP+ + Ammonium  (cytosol)
   Genes: SGB_016__k141_14549_157 or SGB_016__k141_39106_42

Genes: SGB_016__k141_39106_62, SGB_016__k141_14549_157, SGB_016__k141_39106_42